Path2Models BMID000000141987: Naphthalene degradation
Organism: Acinetobacter calcoaceticus (strain PHEA-2)
4 reactions and 3 genes.
The model assigns no subsystems; reactions are grouped by the KEGG pathway of their KEGG reaction, so a group may be only a fragment of its pathway. Arrows are two-way because the pipeline did not curate directions.

1. 1-hydroxymethylnaphthalene:NAD+ oxidoreductase (MNXR16994_i), EC 1.1.1.1
   H(+) + NADH(2-) + 1-naphthaldehyde <=> (1-naphthyl)methanol + NAD(+)  (intracellular)
   Genes: adhC or dhaT

2. (2-naphthyl)methanol:NAD+ oxidoreductase (MNXR12173_i), EC 1.1.1.1, 1.1.1.90
   H(+) + NADH(2-) + 2-naphthaldehyde <=> (2-naphthyl)methanol + NAD(+)  (intracellular)
   Genes: adhC or dhaT

3. salicylate,NADH:oxygen oxidoreductase (1-hydroxylating,decarboxylating) (MNXR60327_i), EC 1.14.13.1
   2 H(+) + NADH(2-) + dioxygen + 4-methylsalicylate <=> CO(2) + H2O + NAD(+) + 4-methylcatechol  (intracellular)
   Genes: MetaCyc_GH86_1700_MONOMER

4. salicylate,NADH:oxygen oxidoreductase (1-hydroxylating, decarboxylating) (MNXR7212_i), EC 1.14.13.1
   2 H(+) + NADH(2-) + salicylate + dioxygen <=> CO(2) + catechol + H2O + NAD(+)  (intracellular)
   Genes: MetaCyc_GH86_1700_MONOMER

Genes: adhC, dhaT, MetaCyc_GH86_1700_MONOMER